793_or_mb1_mdr_rdr_dp_mb2_lib_bz_fix (JorgeAEP/JorgeEspejel_MasterThesis): Propanoate metabolism
Organism: an organism or community that the file does not name
5 reactions and 6 genes.
The model file names no subsystems; reactions are grouped by the subsystem or pathway that their identifiers have in BiGG, VMH, KEGG or MetaCyc, so a group may be only a fragment of its pathway.

1. Acetoacetyl-CoA:acetate CoA-transferase (AACOAT), EC 6.2.1.16
   Acetoacetate + ATP + CoA -> Acetoacetyl-CoA + AMP + Diphosphate  (cytosol)
   Genes: COIDJP_02707

2. Acetyl-CoA synthase (propionate) (ACS2), EC 6.2.1.17
   ATP + CoA + Propionate (n-C3:0) -> AMP + Propanoyl-CoA + Diphosphate  (cytosol)
   Genes: COIDJP_02819

3. Propionyl-CoA carboxylase (PPCOAC), EC 6.4.1.3
   ATP + Bicarbonate + Propanoyl-CoA -> ADP + H+ + (S)-Methylmalonyl-CoA + Phosphate  (cytosol)
   Genes: COIDJP_03588

4. PPNDH2
   FAD + Propanoyl-CoA <-> FADH2 + Propenoyl-CoA  (cytosol)
   Genes: COIDJP_01399 or COIDJP_02820

5. (S)-Methylmalonate semialdehyde:NAD+ oxidoreductase (CoA-propanoylating) (MMTSAO), EC 1.2.1.27
   CoA + (S)-Methylmalonate semialdehyde + NAD+ -> CO2 + NADH + Propanoyl-CoA  (cytosol)
   Genes: COIDJP_01399 or COIDJP_02820 or COIDJP_04656